Selenocompound metabolism - Yersinia pestis Shasta
KEGG pathway ypv00450
Organism: Yersinia pestis Shasta (Prokaryotes > Bacteria > Enterobacteria > Yersinia)
The steps and any description are KEGG's general ones. This genome's genes are matched to them by orthology.
Class: Metabolism > Metabolism of other amino acids

Reactions:
L-Selenocysteine => L-Alanine + Hydrogen selenide. L-Selenocysteine + Reduced acceptor <=> Hydrogen selenide + L-Alanine + Acceptor (R03599, EC 4.4.1.16). Catalysed by cysteine desulfurase / selenocysteine lyase: sufS (BZ15_1124).
Hydrogen selenide => Selenophosphoric acid. ATP + Hydrogen selenide + H2O <=> AMP + Selenophosphoric acid + Orthophosphate (R03595, EC 2.7.9.3). Catalysed by selenide, water dikinase: selD (BZ15_1376).
L-Seryl-tRNA(Sec) + Selenophosphoric acid => L-Selenocysteinyl-tRNA(Sec). L-Seryl-tRNA(Sec) + Selenophosphoric acid <=> L-Selenocysteinyl-tRNA(Sec) + Orthophosphate (R08219, EC 2.9.1.1). Catalysed by L-seryl-tRNA(Ser) seleniumtransferase: selA (BZ15_3649).
Selenate => Adenylyl selenate. ATP + Selenate <=> Diphosphate + Adenylyl selenate (R04929, EC 2.7.7.4). Catalysed by sulfate adenylyltransferase subunit 1: cysN (BZ15_158); sulfate adenylyltransferase subunit 2: cysD (BZ15_157).
L-Selenocysteine => L-Selenocystathionine. O-Phosphorylhomoserine + L-Selenocysteine <=> L-Selenocystathionine + Orthophosphate (R04944, EC 2.5.1.48). Catalysed by cystathionine gamma-synthase: metB (BZ15_3454).
L-Selenocystathionine => Selenohomocysteine. L-Selenocystathionine + H2O <=> Selenohomocysteine + Ammonia + Pyruvate (R04941, EC 4.4.1.13). Catalysed by cysteine-S-conjugate beta-lyase: metC (BZ15_2895), metC (BZ15_3291); cysteine-S-conjugate beta-lyase: BZ15_520.
Selenohomocysteine => L-Selenomethionine. Selenohomocysteine + 5-Methyltetrahydropteroyltri-L-glutamate <=> L-Selenomethionine + Tetrahydropteroyltri-L-glutamate (R09365, EC 2.1.1.13, 2.1.1.14). Catalysed by 5-methyltetrahydrofolate--homocysteine methyltransferase: metH (BZ15_4014); 5-methyltetrahydropteroyltriglutamate--homocysteine methyltransferase: metE (BZ15_3928).
L-Selenomethionine => Selenomethionyl-tRNA(Met). ATP + L-Selenomethionine + tRNA(Met) <=> AMP + Diphosphate + Selenomethionyl-tRNA(Met) (R04773, EC 6.1.1.10). Catalysed by methionyl-tRNA synthetase: metG (BZ15_2030).
L-Selenocysteine => L-Selenocystathionine. O-Succinyl-L-homoserine + L-Selenocysteine <=> L-Selenocystathionine + Succinate (R04946, EC 2.5.1.48). Catalysed by cystathionine gamma-synthase: metB.
Selenite => Hydrogen selenide. Hydrogen selenide + 3 NADP+ + 3 H2O <=> Selenite + 3 NADPH + 5 H+ (R03596, EC 1.8.1.9). Catalysed by thioredoxin reductase (NADPH): trxB (BZ15_2180).
Methylselenic acid => Methaneselenol. 2 NADPH + 2 H+ + Methylselenic acid <=> 2 NADP+ + 2 H2O + Methaneselenol (R09372, EC 1.8.1.9). Catalysed by thioredoxin reductase (NADPH): trxB.
